Glycolysis / Gluconeogenesis in an organism or community that the file does not name
Subsystem of Tdel_harm (saranicolesousa/S4WC), a genome-scale metabolic model of an organism or community that the file does not name. It holds 21 reactions and 20 genes.
The model file names no subsystems; reactions are grouped by the subsystem or pathway that their identifiers have in BiGG, VMH, KEGG or MetaCyc, so a group may be only a fragment of its pathway.

1. (S)-Lactate:NAD+ oxidoreductase (1.1.1.27) (UF00103_C)
   (S)-lactate + NAD(1-) => H+ + NADH(2-) + pyruvate  (cytosol)
   Genes: CCE91592 or CCE92825 or CCE94308

2. Acetaldehyde:NAD+ oxidoreductase (1.2.1.3|1.2.1.5) (UF00495_C)
   acetaldehyde + H2O + NAD(1-) => acetate + 2 H+ + NADH(2-)  (cytosol)
   Genes: CCE89546 or CCE94304 or CCE94042

3. Acetate:CoA ligase (AMP-forming) (6.2.1.1) (UF02268_C)
   acetate + ATP(4-) + coenzyme A(4-) => acetyl-CoA(4-) + AMP(2-) + diphosphate(3-)  (cytosol)
   Genes: CCE94295

4. Acetaldehyde:NADP+ oxidoreductase(1.2.1.4|1.2.1.5|1.2.1.-) (UF00503_C)
   acetaldehyde + H2O + NADP(3-) => acetate + 2 H+ + NADPH(4-)  (cytosol)
   Genes: CCE89546 or CCE94304 or CCE94042

5. Acetaldehyde:NADP+ oxidoreductase(1.2.1.4|1.2.1.5|1.2.1.-) (UF00503_M)
   acetaldehyde + H2O + NADP(3-) => acetate + 2 H+ + NADPH(4-)  (mitochondrion)
   Genes: CCE89546 or CCE94304 or CCE94042

6. ethanol:NAD+ oxidoreductase (1.1.1.1|1.1.1.71) (UF00022_M)
   acetaldehyde + H+ + NADH(2-) <=> ethanol + NAD(1-)  (mitochondrion)
   Genes: CCE93846

7. Acetaldehyde:NAD+ oxidoreductase (1.2.1.3|1.2.1.5) (UF00495_M)
   acetaldehyde + H2O + NAD(1-) => acetate + 2 H+ + NADH(2-)  (mitochondrion)
   Genes: CCE89546 or CCE94304 or CCE94042

8. D-glyceraldehyde-3-phosphate:NAD+ oxidoreductase (phosphorylating) (1.2.1.12|1.2.1.59) (UF00470_C)
   D-glyceraldehyde 3-phosphate(2-) + NAD(1-) + phosphate => 3-phosphonato-D-glyceroyl phosphate(4-) + H+ + NADH(2-)  (cytosol)
   Genes: CCE89546 or CCE94304 or CCE94042

9. ATP:3-phospho-D-glycerate 1-phosphotransferase (2.7.2.3) (UF01405_C)
   3-phosphonato-D-glyceroyl phosphate(4-) + ADP(3-) <=> 3-phosphonato-D-glycerate(3-) + ATP(4-)  (cytosol)
   Genes: CCE90704

10. D-phosphoglycerate 2.3-phosphomutase (5.4.2.11|5.4.2.12) (UF02225_C)
   3-phosphonato-D-glycerate(3-) <=> 2-phosphonato-D-glycerate(3-)  (cytosol)
   Genes: CCE90493

11. 2-phospho-D-glycerate hydro-lyase (phosphoenolpyruvate-forming) (4.2.1.11) (UF01968_C)
   2-phosphonato-D-glycerate(3-) <=> H2O + phosphonatoenolpyruvate  (cytosol)
   Genes: CCE93453

12. ATP:pyruvate 2-O-phosphotransferase (2.7.1.40) (UF01344_C)
   ADP(3-) + H+ + phosphonatoenolpyruvate => ATP(4-) + pyruvate  (cytosol)
   Genes: CCE94265

13. ATP:D-glucose 6-phosphotransferase (2.7.1.1|2.7.1.2) (UF01272_C)
   ATP(4-) + alpha-D-glucose => ADP(3-) + alpha-D-glucose 6-phosphate(2-) + H+  (cytosol)
   Genes: CCE91559 or CCE92233

14. D-Glucose 6-phosphate ketol-isomerase (5.3.1.9) (UF02172_C)
   alpha-D-glucose 6-phosphate(2-) <=> beta-D-fructofuranose 6-phosphate(2-)  (cytosol)
   Genes: CCE90428

15. ATP:D-fructose-6-phosphate 1-phosphotransferase (2.7.1.11) (UF01284_C)
   ATP(4-) + beta-D-fructofuranose 6-phosphate(2-) => ADP(3-) + beta-D-fructofuranose 1,6-bisphosphate(4-) + H+  (cytosol)
   Genes: CCE92233 or CCE91559

16. D-Fructose 1.6-bisphosphate 1-phosphohydrolase (3.1.3.11) (UF01618_C)
   beta-D-fructofuranose 1,6-bisphosphate(4-) + H2O => beta-D-fructofuranose 6-phosphate(2-) + phosphate  (cytosol)
   Genes: CCE92388

17. D-fructose-1.6-bisphosphate D-glyceraldehyde-3-phosphate-lyase (glycerone-phosphate-forming) (4.1.2.13) (UF01924_C)
   beta-D-fructofuranose 1,6-bisphosphate(4-) <=> glycerone phosphate + D-glyceraldehyde 3-phosphate(2-)  (cytosol)
   Genes: CCE90795

18. D-glyceraldehyde-3-phosphate aldose-ketose-isomerase (5.3.1.1) (UF02164_C)
   glycerone phosphate <=> D-glyceraldehyde 3-phosphate(2-)  (cytosol)
   Genes: CCE91922

19. D-Glucose 1-phosphate 1.6-phosphomutase (5.4.2.2|5.4.2.5) (UF02226_C)
   alpha-D-glucose 6-phosphate(2-) <=> alpha-D-glucose 1-phosphate(2-)  (cytosol)
   Genes: CCE90186

20. ATP:oxaloacetate carboxy-lyase (transphosphorylating phosphoenolpyruvate-forming) (4.1.1.49) (UF01906_C)
   ATP(4-) + oxaloacetate(2-) => ADP(3-) + CO2 + phosphonatoenolpyruvate  (cytosol)
   Genes: CCE90341

21. short-chain-fatty-acid---CoA ligase (UF02297_C), EC 6.2.1.1
   ATP(4-) + coenzyme A(4-) + pentanoate => AMP(2-) + diphosphate(3-) + pentanoyl-CoA(4-)  (cytosol)
   Genes: CCE94295